SRR9222409.asm1 (Gibbons-Lab/2021_microbiome_course_data): Aromatic Compound degradation
Organism: an organism or community that the file does not name
6 reactions and 6 genes.
The model file names no subsystems; reactions are grouped by the subsystem or pathway that their identifiers have in BiGG, VMH, KEGG or MetaCyc, so a group may be only a fragment of its pathway.

1. Benzaldehyde dehydrogenase, EC 1.2.1.28, 1.2.1.29
   Benzaldehyde + H2O + NAD+ <-> Benzoate + 2 H+ + NADH  (cytosol)
   Genes: k141_83_163

2. Benzoate CoA ligase, EC 6.2.1.25
   ATP + Benzoate + CoA + 4 H+ -> AMP + Benzoyl-CoA + Diphosphate  (cytosol)
   Genes: k141_93_207

3. Benzoylsuccinyl-CoA thiolase
   CoA + 4 H+ + O-Succinylbenzoyl-CoA <-> Benzoyl-CoA + Succinyl-CoA  (cytosol)

4. Benzylsuccinate synthase, EC 4.1.99.11
   Fumarate + Toluene <-> Benzylsuccinate  (cytosol)
   Genes: k141_15_48 and k141_15_49

5. 2-[hydroxy(phenyl)methyl]-succinyl-CoA dehydrogenase
   (Hydroxymethylphenyl)succinyl-CoA + NAD+ <-> H+ + NADH + O-Succinylbenzoyl-CoA  (cytosol)
   Genes: k141_112_103 and k141_93_169

6. 4-hydroxybenzaldehyde dehydrogenase, EC 1.2.1.28, 1.2.1.64
   4-Hydroxybenzaldehyde + H2O + NAD+ <-> 4-Hydroxybenzoate + 2 H+ + NADH  (cytosol)
   Genes: k141_83_163

Genes: k141_93_207, k141_83_163, k141_15_48, k141_15_49, k141_112_103, k141_93_169